Nucleotide sugar metabolism in Pseudomonas aeruginosa UCBPP PA14
Subsystem of AGORA2 Pseudomonas aeruginosa UCBPP PA14, a genome-scale metabolic model of Pseudomonas aeruginosa UCBPP PA14, version 2.01. It holds 4 reactions and 8 genes.
Reactions are grouped by the subsystem they have in other AGORA2 strains.

- D-Glucose 1-phosphate + GTP + H+ => GDP-glucose + Diphosphate in the cytoplasm. GTP:alpha-D-glucose-1-phosphate guanylyltransferase, encoded by WP_003130694.1 or PA14_RS10350.
- CDP-3,6-dideoxy-D-glucose <=> CDP-3,6-dideoxy-D-mannose in the cytoplasm. CDP-3,6-dideoxy-D-glucose 2-epimerase, encoded by PA14_RS09465 or WP_016254250.1.
- dTTP + D-Glucose 1-phosphate + H+ => dTDP-glucose(2-) + Diphosphate in the cytoplasm. Glucose-1-Phosphate Thymidylyltransferase (EC 2.7.7.24), encoded by WP_003096181.1 or PA14_RS27815. MetaNetX MNXR69063.
- dTDP-glucose(2-) => dTDP-4-dehydro-6-deoxy-alpha-D-glucose(2-) + H2O in the cytoplasm. DTDPglucose 4, 6-Dehydratase (EC 4.2.1.46), encoded by PA14_RS27805 or WP_003096179.1. MetaNetX MNXR5009.